Pathway: Biosynthesis of secondary metabolites - Paracidovorax avenae (part 1 of 3)
KEGG pathway aaa01110
Organism: Paracidovorax avenae (Prokaryotes > Bacteria > Betaproteobacteria > Paracidovorax)
The steps and any description are KEGG's general ones. This genome's genes are matched to them by orthology.
Class: Pathway map

## Valine/isoleucine biosynthesis, pyruvate => valine / 2-oxobutanoate => isoleucine (module M00019, complete in this genome)
Step 1: Pyruvate <=> (S)-2-Acetolactate. (S)-2-Acetolactate + CO2 <=> 2 Pyruvate (R00226, EC 2.2.1.6). Catalysed by acetolactate synthase I/II/III large subunit: Acav_1705, Acav_2171, Acav_2877; acetolactate synthase I/III small subunit: Acav_2172.
Step 2: (S)-2-Acetolactate <=> 3-Hydroxy-3-methyl-2-oxobutanoic acid (R05071, EC 1.1.1.86). Catalysed by ketol-acid reductoisomerase: Acav_2173.
Step 3: 3-Hydroxy-3-methyl-2-oxobutanoic acid <=> (R)-2,3-Dihydroxy-3-methylbutanoate. (R)-2,3-Dihydroxy-3-methylbutanoate + NADP+ <=> 3-Hydroxy-3-methyl-2-oxobutanoic acid + NADPH + H+ (R04440, EC 1.1.1.86). Catalysed by ketol-acid reductoisomerase: Acav_2173.
* Alternative to steps 2-3: (S)-2-Acetolactate => (R)-2,3-Dihydroxy-3-methylbutanoate. (R)-2,3-Dihydroxy-3-methylbutanoate + NADP+ <=> (S)-2-Acetolactate + NADPH + H+ (R04439, EC 1.1.1.86). Catalysed by ketol-acid reductoisomerase: Acav_2173.
Step 4: (R)-2,3-Dihydroxy-3-methylbutanoate <=> 3-Methyl-2-oxobutanoic acid. (R)-2,3-Dihydroxy-3-methylbutanoate <=> 3-Methyl-2-oxobutanoic acid + H2O (R04441, EC 4.2.1.9). Catalysed by dihydroxy-acid dehydratase: Acav_1543.
Step 5: 3-Methyl-2-oxobutanoic acid <=> L-Valine. L-Valine + 2-Oxoglutarate <=> 3-Methyl-2-oxobutanoic acid + L-Glutamate (R01214, EC 2.6.1.42). Catalysed by branched-chain amino acid aminotransferase: Acav_0321.
Step 6: New starting compound: 2-Oxobutanoate <=> (S)-2-Aceto-2-hydroxybutanoate. Pyruvate + 2-Oxobutanoate <=> (S)-2-Aceto-2-hydroxybutanoate + CO2 (R08648, EC 2.2.1.6). Catalysed by acetolactate synthase I/II/III large subunit: Acav_1705, Acav_2171, Acav_2877; acetolactate synthase I/III small subunit: Acav_2172.
Step 7: (S)-2-Aceto-2-hydroxybutanoate <=> (R)-3-Hydroxy-3-methyl-2-oxopentanoate (R05069, EC 1.1.1.86). Catalysed by ketol-acid reductoisomerase: Acav_2173.
Step 8: (R)-3-Hydroxy-3-methyl-2-oxopentanoate <=> (R)-2,3-Dihydroxy-3-methylpentanoate. (R)-2,3-Dihydroxy-3-methylpentanoate + NADP+ <=> (R)-3-Hydroxy-3-methyl-2-oxopentanoate + NADPH + H+ (R05068, EC 1.1.1.86). Catalysed by ketol-acid reductoisomerase: Acav_2173.
Step 9: (R)-2,3-Dihydroxy-3-methylpentanoate <=> (S)-3-Methyl-2-oxopentanoic acid. (R)-2,3-Dihydroxy-3-methylpentanoate <=> (S)-3-Methyl-2-oxopentanoic acid + H2O (R05070, EC 4.2.1.9). Catalysed by dihydroxy-acid dehydratase: Acav_1543.
Step 10: (S)-3-Methyl-2-oxopentanoic acid <=> L-Isoleucine. L-Isoleucine + 2-Oxoglutarate <=> (S)-3-Methyl-2-oxopentanoic acid + L-Glutamate (R02199, EC 2.6.1.42). Catalysed by branched-chain amino acid aminotransferase: Acav_0321.

## Heme biosynthesis, plants and bacteria, glutamate => heme (module M00121, complete in this genome)
Step 1: L-Glutamate <=> L-Glutamyl-tRNA(Glu). tRNA(Glu) + L-Glutamate + ATP <=> L-Glutamyl-tRNA(Glu) + Diphosphate + AMP (R05578, EC 6.1.1.17). Catalysed by glutamyl-tRNA synthetase: Acav_1804.
Step 2: L-Glutamyl-tRNA(Glu) <=> (S)-4-Amino-5-oxopentanoate. L-Glutamyl-tRNA(Glu) + NADPH + H+ <=> (S)-4-Amino-5-oxopentanoate + tRNA(Glu) + NADP+ (R04109, EC 1.2.1.70). Catalysed by glutamyl-tRNA reductase: Acav_3581.
Step 3: (S)-4-Amino-5-oxopentanoate <=> 5-Aminolevulinate. 5-Aminolevulinate <=> (S)-4-Amino-5-oxopentanoate (R02272, EC 5.4.3.8). Catalysed by glutamate-1-semialdehyde 2,1-aminomutase: Acav_0847, Acav_1055.
Step 4: 5-Aminolevulinate <=> Porphobilinogen. 2 5-Aminolevulinate <=> Porphobilinogen + 2 H2O (R00036, EC 4.2.1.24). Catalysed by porphobilinogen synthase: Acav_0395.
Step 5: Porphobilinogen <=> Hydroxymethylbilane. 4 Porphobilinogen + H2O <=> Hydroxymethylbilane + 4 Ammonia (R00084, EC 2.5.1.61). Catalysed by hydroxymethylbilane synthase: Acav_3163.
Step 6: Hydroxymethylbilane <=> Uroporphyrinogen III. Hydroxymethylbilane <=> Uroporphyrinogen III + H2O (R03165, EC 4.2.1.75). Catalysed by uroporphyrinogen-III synthase: Acav_3164.
Step 7: Uroporphyrinogen III <=> Coproporphyrinogen III. Uroporphyrinogen III <=> Coproporphyrinogen III + 4 CO2 (R03197, EC 4.1.1.37). Catalysed by uroporphyrinogen decarboxylase: Acav_4366.
Step 8: Coproporphyrinogen III <=> Protoporphyrinogen IX. Coproporphyrinogen III + Oxygen <=> Protoporphyrinogen IX + 2 CO2 + 2 H2O (R03220, EC 1.3.3.3). Catalysed by coproporphyrinogen III oxidase: Acav_2057. Alternatively: Coproporphyrinogen III + 2 S-Adenosyl-L-methionine <=> Protoporphyrinogen IX + 2 CO2 + 2 L-Methionine + 2 5'-Deoxyadenosine (R06895, EC 1.3.98.3). Catalysed by oxygen-independent coproporphyrinogen III oxidase: Acav_1571.
Step 9: Protoporphyrinogen IX => Protoporphyrin. Protoporphyrinogen IX + 3 Acceptor <=> Protoporphyrin + 3 Reduced acceptor (R12605, EC 1.3.99.-). Catalysed by protoporphyrinogen IX oxidase: Acav_0396.
Step 10: Protoporphyrin <=> Heme. Protoporphyrin + Fe2+ <=> Heme + 2 H+ (R00310, EC 4.98.1.1). Catalysed by protoporphyrin/coproporphyrin ferrochelatase: Acav_2297.

## Riboflavin biosynthesis, plants and bacteria, GTP => riboflavin/FMN/FAD (module M00125, complete in this genome)
Step 1: GTP <=> 2,5-Diamino-6-(5-phospho-D-ribosylamino)pyrimidin-4(3H)-one. GTP + 4 H2O <=> Formate + 2,5-Diamino-6-(5-phospho-D-ribosylamino)pyrimidin-4(3H)-one + 2 Orthophosphate (R00425, EC 3.5.4.25). Catalysed by 3,4-dihydroxy 2-butanone 4-phosphate synthase / GTP cyclohydrolase II: Acav_2908.
Step 2: 2,5-Diamino-6-(5-phospho-D-ribosylamino)pyrimidin-4(3H)-one <=> 5-Amino-6-(5'-phosphoribosylamino)uracil. 2,5-Diamino-6-(5-phospho-D-ribosylamino)pyrimidin-4(3H)-one + H2O <=> 5-Amino-6-(5'-phosphoribosylamino)uracil + Ammonia (R03459, EC 3.5.4.26). Catalysed by diaminohydroxyphosphoribosylaminopyrimidine deaminase / 5-amino-6-(5-phosphoribosylamino)uracil reductase: Acav_3468.
Step 3: 5-Amino-6-(5'-phosphoribosylamino)uracil <=> 5-Amino-6-(5'-phospho-D-ribitylamino)uracil. 5-Amino-6-(5'-phospho-D-ribitylamino)uracil + NADP+ <=> 5-Amino-6-(5'-phosphoribosylamino)uracil + NADPH + H+ (R03458, EC 1.1.1.193). Catalysed by diaminohydroxyphosphoribosylaminopyrimidine deaminase / 5-amino-6-(5-phosphoribosylamino)uracil reductase: Acav_3468.
Step 4: 5-Amino-6-(5'-phospho-D-ribitylamino)uracil <=> 5-Amino-6-(1-D-ribitylamino)uracil. 5-Amino-6-(5'-phospho-D-ribitylamino)uracil + H2O <=> 5-Amino-6-(1-D-ribitylamino)uracil + Orthophosphate (R07280, EC 3.1.3.104). Catalysed by FMN hydrolase / 5-amino-6-(5-phospho-D-ribitylamino)uracil phosphatase: Acav_2298.
Step 5: New starting compound: D-Ribulose 5-phosphate <=> L-3,4-Dihydroxybutan-2-one 4-phosphate. D-Ribulose 5-phosphate <=> L-3,4-Dihydroxybutan-2-one 4-phosphate + Formate (R07281, EC 4.1.99.12). Catalysed by 3,4-dihydroxy 2-butanone 4-phosphate synthase: Acav_2268; 3,4-dihydroxy 2-butanone 4-phosphate synthase / GTP cyclohydrolase II: Acav_2908.
Step 6: 5-Amino-6-(1-D-ribitylamino)uracil + L-3,4-Dihydroxybutan-2-one 4-phosphate <=> 6,7-Dimethyl-8-(D-ribityl)lumazine. 5-Amino-6-(1-D-ribitylamino)uracil + L-3,4-Dihydroxybutan-2-one 4-phosphate <=> 6,7-Dimethyl-8-(D-ribityl)lumazine + 2 H2O + Orthophosphate (R04457, EC 2.5.1.78). Catalysed by 6,7-dimethyl-8-ribityllumazine synthase: Acav_2909.
Step 7: 6,7-Dimethyl-8-(D-ribityl)lumazine <=> Riboflavin. 2 6,7-Dimethyl-8-(D-ribityl)lumazine <=> Riboflavin + 5-Amino-6-(1-D-ribitylamino)uracil (R00066, EC 2.5.1.9). Catalysed by riboflavin synthase: Acav_4711.
Step 8: Riboflavin <=> FMN. ATP + Riboflavin <=> ADP + FMN (R00549, EC 2.7.1.26). Catalysed by riboflavin kinase / FMN adenylyltransferase: Acav_3319.
Step 9: FMN <=> FAD. ATP + FMN <=> Diphosphate + FAD (R00161, EC 2.7.7.2). Catalysed by riboflavin kinase / FMN adenylyltransferase: Acav_3319.

## Histidine biosynthesis, PRPP => histidine (module M00026, complete in this genome)
Step 1: 5-Phospho-alpha-D-ribose 1-diphosphate <=> 1-(5-Phospho-D-ribosyl)-ATP. 1-(5-Phospho-D-ribosyl)-ATP + Diphosphate <=> ATP + 5-Phospho-alpha-D-ribose 1-diphosphate (R01071, EC 2.4.2.17). Catalysed by ATP phosphoribosyltransferase: Acav_0995; ATP phosphoribosyltransferase regulatory subunit: Acav_1472.
Step 2: 1-(5-Phospho-D-ribosyl)-ATP <=> Phosphoribosyl-AMP. 1-(5-Phospho-D-ribosyl)-ATP + H2O <=> Phosphoribosyl-AMP + Diphosphate (R04035, EC 3.6.1.31). Catalysed by phosphoribosyl-ATP pyrophosphohydrolase: Acav_1020.
Step 3: Phosphoribosyl-AMP <=> 5-(5-Phospho-D-ribosylaminoformimino)-1-(5-phosphoribosyl)-imidazole-4-carboxamide. Phosphoribosyl-AMP + H2O <=> 5-(5-Phospho-D-ribosylaminoformimino)-1-(5-phosphoribosyl)-imidazole-4-carboxamide (R04037, EC 3.5.4.19). Catalysed by phosphoribosyl-AMP cyclohydrolase: Acav_1019.
Step 4: 5-(5-Phospho-D-ribosylaminoformimino)-1-(5-phosphoribosyl)-imidazole-4-carboxamide <=> N-(5'-Phospho-D-1'-ribulosylformimino)-5-amino-1-(5''-phospho-D-ribosyl)-4-imidazolecarboxamide (R04640, EC 5.3.1.16). Catalysed by phosphoribosylformimino-5-aminoimidazole carboxamide ribotide isomerase: Acav_1005.
Step 5: N-(5'-Phospho-D-1'-ribulosylformimino)-5-amino-1-(5''-phospho-D-ribosyl)-4-imidazolecarboxamide <=> D-erythro-1-(Imidazol-4-yl)glycerol 3-phosphate. N-(5'-Phospho-D-1'-ribulosylformimino)-5-amino-1-(5''-phospho-D-ribosyl)-4-imidazolecarboxamide + L-Glutamine <=> D-erythro-1-(Imidazol-4-yl)glycerol 3-phosphate + 1-(5'-Phosphoribosyl)-5-amino-4-imidazolecarboxamide + L-Glutamate (R04558, EC 4.3.2.10). Catalysed by imidazole glycerol-phosphate synthase subunit HisF: Acav_1018; imidazole glycerol-phosphate synthase subunit HisH: Acav_1004.
Step 6: D-erythro-1-(Imidazol-4-yl)glycerol 3-phosphate <=> 3-(Imidazol-4-yl)-2-oxopropyl phosphate. D-erythro-1-(Imidazol-4-yl)glycerol 3-phosphate <=> 3-(Imidazol-4-yl)-2-oxopropyl phosphate + H2O (R03457, EC 4.2.1.19). Catalysed by imidazoleglycerol-phosphate dehydratase: Acav_1003.
Step 7: 3-(Imidazol-4-yl)-2-oxopropyl phosphate <=> L-Histidinol phosphate. L-Histidinol phosphate + 2-Oxoglutarate <=> 3-(Imidazol-4-yl)-2-oxopropyl phosphate + L-Glutamate (R03243, EC 2.6.1.9). Catalysed by histidinol-phosphate aminotransferase: Acav_1002, Acav_1586.
Step 8: L-Histidinol phosphate <=> L-Histidinol. Reaction R03013. No gene is listed for this step.
Step 9: L-Histidinol <=> L-Histidinal. L-Histidinol + NAD+ <=> L-Histidinal + NADH + H+ (R03012, EC 1.1.1.23). Catalysed by histidinol dehydrogenase: Acav_0997.
Step 10: L-Histidinal <=> L-Histidine. L-Histidinal + H2O + NAD+ <=> L-Histidine + NADH + H+ (R01163, EC 1.1.1.23). Catalysed by histidinol dehydrogenase: Acav_0997.

## Shikimate pathway, phosphoenolpyruvate + erythrose-4P => chorismate (module M00022, complete in this genome)
Step 1: Phosphoenolpyruvate + D-Erythrose 4-phosphate <=> 2-Dehydro-3-deoxy-D-arabino-heptonate 7-phosphate. Phosphoenolpyruvate + D-Erythrose 4-phosphate + H2O <=> 2-Dehydro-3-deoxy-D-arabino-heptonate 7-phosphate + Orthophosphate (R01826, EC 2.5.1.54). Catalysed by 3-deoxy-7-phosphoheptulonate synthase: Acav_0032, Acav_0783.
Step 2: 2-Dehydro-3-deoxy-D-arabino-heptonate 7-phosphate <=> 3-Dehydroquinate. 2-Dehydro-3-deoxy-D-arabino-heptonate 7-phosphate <=> 3-Dehydroquinate + Orthophosphate (R03083, EC 4.2.3.4). Catalysed by 3-dehydroquinate synthase: Acav_0974.
Step 3: 3-Dehydroquinate <=> 3-Dehydroshikimate. 3-Dehydroquinate <=> 3-Dehydroshikimate + H2O (R03084, EC 4.2.1.10). Catalysed by 3-dehydroquinate dehydratase II: Acav_2831.
Step 4: 3-Dehydroshikimate <=> Shikimate. Shikimate + NADP+ <=> 3-Dehydroshikimate + NADPH + H+ (R02413, EC 1.1.1.25). Catalysed by shikimate dehydrogenase: Acav_0773.
Step 5: Shikimate <=> Shikimate 3-phosphate. ATP + Shikimate <=> ADP + Shikimate 3-phosphate (R02412, EC 2.7.1.71). Catalysed by shikimate kinase: Acav_0973.
Step 6: Shikimate 3-phosphate <=> 5-O-(1-Carboxyvinyl)-3-phosphoshikimate. Phosphoenolpyruvate + Shikimate 3-phosphate <=> Orthophosphate + 5-O-(1-Carboxyvinyl)-3-phosphoshikimate (R03460, EC 2.5.1.19). Catalysed by 3-phosphoshikimate 1-carboxyvinyltransferase: Acav_1971.
Step 7: 5-O-(1-Carboxyvinyl)-3-phosphoshikimate <=> Chorismate. 5-O-(1-Carboxyvinyl)-3-phosphoshikimate <=> Chorismate + Orthophosphate (R01714, EC 4.2.3.5). Catalysed by chorismate synthase: Acav_2302.

## Tryptophan biosynthesis, chorismate => tryptophan (module M00023, complete in this genome)
Step 1: Chorismate <=> Anthranilate. Chorismate + Ammonia <=> Anthranilate + Pyruvate + H2O (R00985, EC 4.1.3.27). Catalysed by anthranilate synthase component I: Acav_0508; anthranilate synthase component II: Acav_0550. Alternatively: Chorismate + L-Glutamine <=> Anthranilate + Pyruvate + L-Glutamate (R00986, EC 4.1.3.27). Catalysed by anthranilate synthase component I: Acav_0508; anthranilate synthase component II: Acav_0550.
Step 2: Anthranilate <=> N-(5-Phospho-D-ribosyl)anthranilate. N-(5-Phospho-D-ribosyl)anthranilate + Diphosphate <=> Anthranilate + 5-Phospho-alpha-D-ribose 1-diphosphate (R01073, EC 2.4.2.18). Catalysed by anthranilate phosphoribosyltransferase: Acav_0553.
Step 3: N-(5-Phospho-D-ribosyl)anthranilate <=> 1-(2-Carboxyphenylamino)-1-deoxy-D-ribulose 5-phosphate (R03509, EC 5.3.1.24). Catalysed by phosphoribosylanthranilate isomerase: Acav_1231.
Step 4: 1-(2-Carboxyphenylamino)-1-deoxy-D-ribulose 5-phosphate <=> Indoleglycerol phosphate. 1-(2-Carboxyphenylamino)-1-deoxy-D-ribulose 5-phosphate <=> Indoleglycerol phosphate + CO2 + H2O (R03508, EC 4.1.1.48). Catalysed by indole-3-glycerol phosphate synthase: Acav_0555.
Step 5: Indoleglycerol phosphate <=> L-Tryptophan. L-Serine + Indoleglycerol phosphate <=> L-Tryptophan + D-Glyceraldehyde 3-phosphate + H2O (R02722, EC 4.2.1.20). Catalysed by tryptophan synthase alpha chain: Acav_1229; tryptophan synthase beta chain: Acav_1230.

## Glyoxylate cycle (module M00012, complete in this genome)
Step 1: Acetyl-CoA + Oxaloacetate <=> Citrate. Citrate + CoA <=> Acetyl-CoA + H2O + Oxaloacetate (R00351, EC 2.3.3.1, 2.3.3.5). Catalysed by citrate synthase: Acav_2098, Acav_2943, Acav_3395, Acav_4695; 2-methylcitrate synthase: Acav_2473.
Step 2: Citrate <=> cis-Aconitate. Citrate <=> cis-Aconitate + H2O (R01325, EC 4.2.1.3). Catalysed by aconitate hydratase: Acav_1161; aconitate hydratase 2 / 2-methylisocitrate dehydratase: Acav_2932.
Step 3: cis-Aconitate <=> Isocitrate. Isocitrate <=> cis-Aconitate + H2O (R01900, EC 4.2.1.3). Catalysed by aconitate hydratase: Acav_1161; aconitate hydratase 2 / 2-methylisocitrate dehydratase: Acav_2932.
Step 4: Isocitrate <=> Glyoxylate. Isocitrate <=> Succinate + Glyoxylate (R00479, EC 4.1.3.1). Catalysed by isocitrate/methylisocitrate lyase: Acav_2379.
Step 5: Acetyl-CoA + Glyoxylate <=> (S)-Malate. (S)-Malate + CoA <=> Acetyl-CoA + H2O + Glyoxylate (R00472, EC 2.3.3.9). Catalysed by malate synthase: Acav_0469.
Step 6: (S)-Malate <=> Oxaloacetate. (S)-Malate + NAD+ <=> Oxaloacetate + NADH + H+ (R00342, EC 1.1.1.37). Catalysed by malate dehydrogenase: Acav_2936.

## Threonine biosynthesis, aspartate => homoserine => threonine (module M00018, complete in this genome)
Step 1: L-Aspartate <=> 4-Phospho-L-aspartate. ATP + L-Aspartate <=> ADP + 4-Phospho-L-aspartate (R00480, EC 2.7.2.4). Catalysed by aspartate kinase: Acav_2806.
Step 2: 4-Phospho-L-aspartate <=> L-Aspartate 4-semialdehyde. L-Aspartate 4-semialdehyde + Orthophosphate + NADP+ <=> 4-Phospho-L-aspartate + NADPH + H+ (R02291, EC 1.2.1.11). Catalysed by aspartate-semialdehyde dehydrogenase: Acav_1234.
Step 3: L-Aspartate 4-semialdehyde <=> L-Homoserine. L-Homoserine + NAD+ <=> L-Aspartate 4-semialdehyde + NADH + H+ (R01773, EC 1.1.1.3). Catalysed by homoserine dehydrogenase: Acav_0021, Acav_1256. Alternatively: L-Homoserine + NADP+ <=> L-Aspartate 4-semialdehyde + NADPH + H+ (R01775, EC 1.1.1.3). Catalysed by homoserine dehydrogenase: Acav_0021, Acav_1256.
Step 4: L-Homoserine <=> O-Phospho-L-homoserine. ATP + L-Homoserine <=> ADP + O-Phospho-L-homoserine (R01771, EC 2.7.1.39). Catalysed by homoserine kinase type II: Acav_3238.
Step 5: O-Phospho-L-homoserine <=> L-Threonine. O-Phospho-L-homoserine + H2O <=> L-Threonine + Orthophosphate (R01466, EC 4.2.3.1). Catalysed by threonine synthase: Acav_0188, Acav_1257.

## Trehalose biosynthesis, D-glucose-1P => trehalose (module M00565, complete in this genome)
Step 1: D-Glucose 1-phosphate <=> ADP-glucose. ATP + D-Glucose 1-phosphate <=> Diphosphate + ADP-glucose (R00948, EC 2.7.7.27). Catalysed by glucose-1-phosphate adenylyltransferase: Acav_2316.
Step 2: ADP-glucose <=> Amylose. ADP-glucose + Amylose <=> ADP + Amylose (R02421, EC 2.4.1.21). Catalysed by starch synthase: Acav_2312.
Step 3: Amylose <=> Starch (R02110, EC 2.4.1.18). Catalysed by 1,4-alpha-glucan branching enzyme: Acav_3135.
Step 4: Starch <=> Maltodextrin. Starch + n H2O <=> (n+1) Maltodextrin (R11261, EC 3.2.1.68). Catalysed by isoamylase: Acav_2315.
Step 5: Maltodextrin <=> 1-alpha-D-[(1->4)-alpha-D-Glucosyl](n-1)-alpha-D-glucopyranoside (R01824, EC 5.4.99.15). Catalysed by (1->4)-alpha-D-glucan 1-alpha-D-glucosylmutase: Acav_2313.
Step 6: 1-alpha-D-[(1->4)-alpha-D-Glucosyl](n-1)-alpha-D-glucopyranoside <=> alpha,alpha-Trehalose. 1-alpha-D-[(1->4)-alpha-D-Glucosyl](n-1)-alpha-D-glucopyranoside + H2O <=> alpha,alpha-Trehalose + Maltodextrin (R11256, EC 3.2.1.141). Catalysed by maltooligosyltrehalose trehalohydrolase: Acav_2314.

## Leucine biosynthesis, 2-oxoisovalerate => 2-oxoisocaproate (module M00432, complete in this genome)
Step 1: 3-Methyl-2-oxobutanoic acid + Acetyl-CoA <=> alpha-Isopropylmalate. alpha-Isopropylmalate + CoA <=> Acetyl-CoA + 3-Methyl-2-oxobutanoic acid + H2O (R01213, EC 2.3.3.13). Catalysed by 2-isopropylmalate synthase: Acav_0030, Acav_2175.
Step 2: alpha-Isopropylmalate <=> (2R,3S)-3-Isopropylmalate. alpha-Isopropylmalate <=> 2-Isopropylmaleate + H2O (R03968, EC 4.2.1.33). Catalysed by 3-isopropylmalate/(R)-2-methylmalate dehydratase large subunit: Acav_1240; 3-isopropylmalate/(R)-2-methylmalate dehydratase small subunit: Acav_1238. Then: (2R,3S)-3-Isopropylmalate <=> 2-Isopropylmaleate + H2O (R04001, EC 4.2.1.33). Catalysed by 3-isopropylmalate/(R)-2-methylmalate dehydratase large subunit: Acav_1240; 3-isopropylmalate/(R)-2-methylmalate dehydratase small subunit: Acav_1238.
Step 3: (2R,3S)-3-Isopropylmalate => 4-Methyl-2-oxopentanoate. (2R,3S)-3-Isopropylmalate + NAD+ <=> (2S)-2-Isopropyl-3-oxosuccinate + NADH + H+ (R04426, EC 1.1.1.85). Catalysed by 3-isopropylmalate dehydrogenase: Acav_1237. Then: 4-Methyl-2-oxopentanoate + CO2 <=> (2S)-2-Isopropyl-3-oxosuccinate (R01652). Non-enzymatic.

## dTDP-L-Rha biosynthesis, Glc-1P => dTDP-L-Rha (module M00793, complete in this genome)
Step 1: D-Glucose 1-phosphate <=> dTDP-glucose. dTTP + D-Glucose 1-phosphate <=> Diphosphate + dTDP-glucose (R02328, EC 2.7.7.24). Catalysed by glucose-1-phosphate thymidylyltransferase: Acav_4033.
Step 2: dTDP-glucose <=> dTDP-4-oxo-6-deoxy-D-glucose. dTDP-glucose <=> dTDP-4-oxo-6-deoxy-D-glucose + H2O (R06513, EC 4.2.1.46). Catalysed by dTDP-glucose 4,6-dehydratase: Acav_4035.
Step 3: dTDP-4-oxo-6-deoxy-D-glucose <=> dTDP-4-dehydro-beta-L-rhamnose (R06514, EC 5.1.3.13). Catalysed by dTDP-4-dehydrorhamnose 3,5-epimerase: Acav_4032.
Step 4: dTDP-4-dehydro-beta-L-rhamnose <=> dTDP-L-rhamnose. dTDP-L-rhamnose + NADP+ <=> dTDP-4-dehydro-beta-L-rhamnose + NADPH + H+ (R02777, EC 1.1.1.133). Catalysed by dTDP-4-dehydrorhamnose reductase: Acav_4034.

## Phenylalanine biosynthesis, chorismate => phenylpyruvate => phenylalanine (module M00024, complete in this genome)
Step 1: Chorismate <=> Prephenate (R01715, EC 5.4.99.5). Catalysed by chorismate mutase / prephenate dehydratase: Acav_1973.
Step 2: Prephenate <=> Phenylpyruvate. Prephenate <=> Phenylpyruvate + H2O + CO2 (R01373, EC 4.2.1.51, 4.2.1.91). Catalysed by cyclohexadienyl dehydratase: Acav_2744; chorismate mutase / prephenate dehydratase: Acav_1973.
Step 3: Phenylpyruvate <=> L-Phenylalanine. L-Phenylalanine + 2-Oxoglutarate <=> Phenylpyruvate + L-Glutamate (R00694, EC 2.6.1.57, 2.6.1.9). Catalysed by histidinol-phosphate aminotransferase: Acav_1002, Acav_1586; aromatic-amino-acid transaminase: Acav_2776.

## Cysteine biosynthesis, serine => cysteine (module M00021, complete in this genome)
Step 1: L-Serine <=> O-Acetyl-L-serine. L-Serine + Acetyl-CoA <=> O-Acetyl-L-serine + CoA (R00586, EC 2.3.1.30). Catalysed by serine O-acetyltransferase: Acav_3088.
Step 2: O-Acetyl-L-serine + Hydrogen sulfide <=> L-Cysteine. O-Acetyl-L-serine + Hydrogen sulfide <=> L-Cysteine + Acetate (R00897, EC 2.5.1.47). Catalysed by cysteine synthase: Acav_1306, Acav_2278, Acav_4198.

## C5 isoprenoid biosynthesis, non-mevalonate pathway (module M00096, partly present)
Step 1: D-Glyceraldehyde 3-phosphate + Pyruvate <=> 1-Deoxy-D-xylulose 5-phosphate. Pyruvate + D-Glyceraldehyde 3-phosphate <=> 1-Deoxy-D-xylulose 5-phosphate + CO2 (R05636, EC 2.2.1.7). Catalysed by 1-deoxy-D-xylulose-5-phosphate synthase: Acav_3144.
Step 2: 1-Deoxy-D-xylulose 5-phosphate <=> 2-C-Methyl-D-erythritol 4-phosphate. 2-C-Methyl-D-erythritol 4-phosphate + NADP+ <=> 1-Deoxy-D-xylulose 5-phosphate + NADPH + H+ (R05688, EC 1.1.1.267). Catalysed by 1-deoxy-D-xylulose-5-phosphate reductoisomerase: Acav_1766.
Step 3: 2-C-Methyl-D-erythritol 4-phosphate <=> 4-(Cytidine 5'-diphospho)-2-C-methyl-D-erythritol. 2-C-Methyl-D-erythritol 4-phosphate + CTP <=> 4-(Cytidine 5'-diphospho)-2-C-methyl-D-erythritol + Diphosphate (R05633, EC 2.7.7.60). Catalysed by 2-C-methyl-D-erythritol 4-phosphate cytidylyltransferase: Acav_1628.
Step 4: 4-(Cytidine 5'-diphospho)-2-C-methyl-D-erythritol <=> 2-Phospho-4-(cytidine 5'-diphospho)-2-C-methyl-D-erythritol. 4-(Cytidine 5'-diphospho)-2-C-methyl-D-erythritol + ATP <=> 2-Phospho-4-(cytidine 5'-diphospho)-2-C-methyl-D-erythritol + ADP (R05634, EC 2.7.1.148). Catalysed by 4-diphosphocytidyl-2-C-methyl-D-erythritol kinase: Acav_3524.
Step 5: 2-Phospho-4-(cytidine 5'-diphospho)-2-C-methyl-D-erythritol <=> 2-C-Methyl-D-erythritol 2,4-cyclodiphosphate. 2-Phospho-4-(cytidine 5'-diphospho)-2-C-methyl-D-erythritol <=> 2-C-Methyl-D-erythritol 2,4-cyclodiphosphate + CMP (R05637, EC 4.6.1.12). Catalysed by 2-C-methyl-D-erythritol 2,4-cyclodiphosphate synthase: Acav_1629.
Step 6: 2-C-Methyl-D-erythritol 2,4-cyclodiphosphate <=> 1-Hydroxy-2-methyl-2-butenyl 4-diphosphate. 2-C-Methyl-D-erythritol 2,4-cyclodiphosphate + 2 Reduced ferredoxin <=> 1-Hydroxy-2-methyl-2-butenyl 4-diphosphate + H2O + 2 Oxidized ferredoxin (R08689, EC 1.17.7.1). Catalysed by (E)-4-hydroxy-3-methylbut-2-enyl-diphosphate synthase: Acav_1463. Alternatively: 1-Hydroxy-2-methyl-2-butenyl 4-diphosphate + H2O + Oxidized flavodoxin <=> 2-C-Methyl-D-erythritol 2,4-cyclodiphosphate + Reduced flavodoxin (R10859, EC 1.17.7.3). Catalysed by (E)-4-hydroxy-3-methylbut-2-enyl-diphosphate synthase: Acav_1463.
Step 7: 1-Hydroxy-2-methyl-2-butenyl 4-diphosphate <=> Isopentenyl diphosphate. 1-Hydroxy-2-methyl-2-butenyl 4-diphosphate + 2 Reduced ferredoxin + 2 H+ <=> Isopentenyl diphosphate + 2 Oxidized ferredoxin + H2O (R05884, EC 1.17.7.4). Catalysed by 4-hydroxy-3-methylbut-2-en-1-yl diphosphate reductase: Acav_3712.
Step 8: Isopentenyl diphosphate <=> Dimethylallyl diphosphate. Reaction R01123. No gene is listed for this step.

## Lysine biosynthesis, DAP aminotransferase pathway, aspartate => lysine (module M00527, partly present)
Step 1: L-Aspartate <=> 4-Phospho-L-aspartate. Reaction R00480 (Acav_2806), as in step 1 of module M00018.
Step 2: 4-Phospho-L-aspartate <=> L-Aspartate 4-semialdehyde. Reaction R02291 (Acav_1234), as in step 2 of module M00018.
Step 3: L-Aspartate 4-semialdehyde <=> (2S,4S)-4-Hydroxy-2,3,4,5-tetrahydrodipicolinate. L-Aspartate 4-semialdehyde + Pyruvate <=> (2S,4S)-4-Hydroxy-2,3,4,5-tetrahydrodipicolinate + H2O (R10147, EC 4.3.3.7). Catalysed by 4-hydroxy-tetrahydrodipicolinate synthase: Acav_1261, Acav_1353, Acav_1431.
Step 4: (2S,4S)-4-Hydroxy-2,3,4,5-tetrahydrodipicolinate <=> 2,3,4,5-Tetrahydrodipicolinate. 2,3,4,5-Tetrahydrodipicolinate + NAD+ + H2O <=> (2S,4S)-4-Hydroxy-2,3,4,5-tetrahydrodipicolinate + NADH + H+ (R04198, EC 1.17.1.8). Catalysed by 4-hydroxy-tetrahydrodipicolinate reductase: Acav_4473. Alternatively: 2,3,4,5-Tetrahydrodipicolinate + NADP+ + H2O <=> (2S,4S)-4-Hydroxy-2,3,4,5-tetrahydrodipicolinate + NADPH + H+ (R04199, EC 1.17.1.8). Catalysed by 4-hydroxy-tetrahydrodipicolinate reductase: Acav_4473.
Step 5: 2,3,4,5-Tetrahydrodipicolinate <=> LL-2,6-Diaminoheptanedioate. Reaction R07613. No gene is listed for this step.
Step 6: LL-2,6-Diaminoheptanedioate <=> meso-2,6-Diaminoheptanedioate (R02735, EC 5.1.1.7). Catalysed by diaminopimelate epimerase: Acav_0730.
Step 7: meso-2,6-Diaminoheptanedioate <=> L-Lysine. meso-2,6-Diaminoheptanedioate <=> L-Lysine + CO2 (R00451, EC 4.1.1.20). Catalysed by diaminopimelate decarboxylase: Acav_0963.

## Ubiquinone biosynthesis, prokaryotes, chorismate (+ polyprenyl-PP) => ubiquinol (module M00117, partly present)
Step 1: Chorismate <=> 4-Hydroxybenzoate. Reaction R01302. No gene is listed for this step.
Step 2: 4-Hydroxybenzoate + all-trans-Polyprenyl diphosphate <=> 4-Hydroxy-3-polyprenylbenzoate. all-trans-Polyprenyl diphosphate + 4-Hydroxybenzoate <=> 4-Hydroxy-3-polyprenylbenzoate + Diphosphate (R05000, EC 2.5.1.39). Catalysed by 4-hydroxybenzoate polyprenyltransferase: Acav_0568.
Step 3: 4-Hydroxy-3-polyprenylbenzoate <=> 2-Polyprenylphenol. Reaction R04985. No gene is listed for this step.
Step 4: 2-Polyprenylphenol <=> 2-Polyprenyl-6-hydroxyphenol. Reaction R08768. No gene is listed for this step.
Step 5: 2-Polyprenyl-6-hydroxyphenol <=> 2-Polyprenyl-6-methoxyphenol. 2-Polyprenyl-6-hydroxyphenol + S-Adenosyl-L-methionine <=> 2-Polyprenyl-6-methoxyphenol + S-Adenosyl-L-homocysteine (R08769, EC 2.1.1.222). Catalysed by 2-polyprenyl-6-hydroxyphenyl methylase / 3-demethylubiquinone-9 3-methyltransferase: Acav_1977.
Step 6: 2-Polyprenyl-6-methoxyphenol <=> 2-Methoxy-6-all-trans-polyprenyl-1,4-benzoquinol. Reaction R12658. No gene is listed for this step.
Step 7: 2-Methoxy-6-all-trans-polyprenyl-1,4-benzoquinol <=> 5-Methoxy-2-methyl-3-(all-trans-polyprenyl)benzene-1,4-diol. S-Adenosyl-L-methionine + 2-Methoxy-6-all-trans-polyprenyl-1,4-benzoquinol <=> S-Adenosyl-L-homocysteine + 5-Methoxy-2-methyl-3-(all-trans-polyprenyl)benzene-1,4-diol (R09737, EC 2.1.1.201). Catalysed by demethylmenaquinone methyltransferase / 2-methoxy-6-polyprenyl-1,4-benzoquinol methylase: Acav_3562.
